One subsystem of Lactobacillus brevis strain G101 (Tjmoutinho/Lactobacillus), a genome-scale metabolic model of Levilactobacillus brevis: 21 reactions and 30 genes.
The model file names no subsystems; reactions are grouped by the subsystem or pathway that their identifiers have in BiGG, VMH, KEGG or MetaCyc, so a group may be only a fragment of its pathway.

1. ITP:oxaloacetate carboxy-lyase (adding ITP; phosphoenolpyruvate-forming), EC 4.1.1.32
   Oxaloacetate + ITP <=> CO2 + Phosphoenolpyruvate + IDP  (cytosol)
   Genes: 1580__SBML_DOTqSBML_DOT__peg_._1016

2. ATP:pyruvate 2-O-phosphotransferase, EC 2.7.1.40
   ATP + Pyruvate <=> ADP + Phosphoenolpyruvate + H+  (cytosol)
   Genes: 1580__SBML_DOTqSBML_DOT__peg_._1234

3. 2-phospho-D-glycerate hydro-lyase (phosphoenolpyruvate-forming), EC 4.2.1.11
   2-Phospho-D-glycerate <=> H2O + Phosphoenolpyruvate  (cytosol)
   Genes: 1580__SBML_DOTqSBML_DOT__peg_._671

4. Salicin 6-phosphate glucohydrolase, EC 3.2.1.86
   H2O + Salicin-6P => beta-D-Glucose 6-phosphate + Saligenin  (cytosol)
   Genes: 1580__SBML_DOTqSBML_DOT__peg_._475 or 1580__SBML_DOTqSBML_DOT__peg_._475

5. beta-D-Glucose 6-phosphate ketol-isomerase, EC 5.3.1.9
   beta-D-Glucose 6-phosphate <=> D-fructose-6-phosphate  (cytosol)
   Genes: 1580__SBML_DOTqSBML_DOT__peg_._751

6. ATP:beta-D-glucose 6-phosphotransferase, EC 2.7.1.1, 2.7.1.2
   ATP + beta-D-Glucose <=> ADP + H+ + beta-D-Glucose 6-phosphate  (cytosol)
   Genes: 1580__SBML_DOTqSBML_DOT__peg_._987

7. alpha-D-Glucose 6-phosphate ketol-isomerase, EC 5.1.3.15, 5.3.1.9
   D-glucose-6-phosphate <=> beta-D-Glucose 6-phosphate  (cytosol)
   Genes: 1580__SBML_DOTqSBML_DOT__peg_._751

8. D-Glyceraldehyde-3-phosphate:NAD+ oxidoreductase(phosphorylating), EC 1.2.1.12, 1.2.1.59
   NAD + Phosphate + Glyceraldehyde3-phosphate <=> NADH + H+ + 1,3-Bisphospho-D-glycerate  (cytosol)
   Genes: 1580__SBML_DOTqSBML_DOT__peg_._668

9. ATP:3-phospho-D-glycerate 1-phosphotransferase, EC 2.7.2.3
   ATP + 3-Phosphoglycerate <=> ADP + 1,3-Bisphospho-D-glycerate  (cytosol)
   Genes: 1580__SBML_DOTqSBML_DOT__peg_._669

10. GTP:oxaloacetate carboxy-lyase (adding GTP;phosphoenolpyruvate-forming), EC 4.1.1.32
   Oxaloacetate + GTP => CO2 + GDP + Phosphoenolpyruvate  (cytosol)
   Genes: 1580__SBML_DOTqSBML_DOT__peg_._1016

11. (S)-Lactate:NAD+ oxidoreductase, EC 1.1.1.27
   NAD + L-Lactate <=> NADH + Pyruvate + H+  (cytosol)
   Genes: (1580__SBML_DOTqSBML_DOT__peg_._1366 or 1580__SBML_DOTqSBML_DOT__peg_._534) or (1580__SBML_DOTqSBML_DOT__peg_._1366 or 1580__SBML_DOTqSBML_DOT__peg_._534)

12. pyruvate:thiamin diphosphate acetaldehydetransferase (decarboxylating), EC 1.2.4.1, 2.2.1.6, 4.1.1.1
   Pyruvate + TPP + H+ => CO2 + 2-Hydroxyethyl-ThPP  (cytosol)
   Genes: 1580__SBML_DOTqSBML_DOT__peg_._503 or (1580__SBML_DOTqSBML_DOT__peg_._1369 and 1580__SBML_DOTqSBML_DOT__peg_._1370)

13. 2-(alpha-Hydroxyethyl)thiamine diphosphate:lipoamide, EC 1.2.4.1
   Lipoamide + 2-Hydroxyethyl-ThPP <=> TPP + S-Acetyldihydrolipoamide  (cytosol)
   Genes: 1580__SBML_DOTqSBML_DOT__peg_._1369 and 1580__SBML_DOTqSBML_DOT__peg_._1370

14. acetyl-CoA:enzyme N6-(dihydrolipoyl)lysine S-acetyltransferase, EC 2.3.1.12
   Acetyl-CoA + Dihydrolipoamide <=> CoA + S-Acetyldihydrolipoamide  (cytosol)
   Genes: 1580__SBML_DOTqSBML_DOT__peg_._1368

15. D-glyceraldehyde-3-phosphate aldose-ketose-isomerase, EC 5.3.1.1
   Glyceraldehyde3-phosphate <=> Glycerone-phosphate  (cytosol)
   Genes: 1580__SBML_DOTqSBML_DOT__peg_._670

16. D-Glucose-1-phosphate:D-glucose-1-phosphate 6-phosphotransferase, EC 2.7.1.41
   2 H+ + 2 Glucose-1-phosphate <=> D-Glucose + alpha-D-glucose-1,6-biphosphate  (cytosol)
   Genes: 1580__SBML_DOTqSBML_DOT__peg_._120 or 1580__SBML_DOTqSBML_DOT__peg_._132 or 1580__SBML_DOTqSBML_DOT__peg_._334 or 1580__SBML_DOTqSBML_DOT__peg_._449

17. D-glucose 1-epimerase, EC 5.1.3.3
   D-Glucose <=> beta-D-Glucose  (cytosol)
   Genes: 1580__SBML_DOTqSBML_DOT__peg_._1870 or 1580__SBML_DOTqSBML_DOT__peg_._371

18. Arbutin 6-phosphate glucohydrolase, EC 3.2.1.86
   H2O + Arbutin-6P => Quinol + beta-D-Glucose 6-phosphate  (cytosol)
   Genes: 1580__SBML_DOTqSBML_DOT__peg_._475 or 1580__SBML_DOTqSBML_DOT__peg_._475

19. 2-Phospho-D-glycerate 2,3-phosphomutase, EC 5.4.2.1, 5.4.2.11, 5.4.2.12
   2-Phospho-D-glycerate <=> 3-Phosphoglycerate  (cytosol)
   Genes: 1580__SBML_DOTqSBML_DOT__peg_._2002 or 1580__SBML_DOTqSBML_DOT__peg_._579

20. Ethanol:NAD+ oxidoreductase, EC 1.1.1.1, 1.1.1.71
   NAD + Ethanol <=> NADH + H+ + Acetaldehyde  (cytosol)
   Genes: (1580__SBML_DOTqSBML_DOT__peg_._110 or 1580__SBML_DOTqSBML_DOT__peg_._1119 or 1580__SBML_DOTqSBML_DOT__peg_._253 or 1580__SBML_DOTqSBML_DOT__peg_._964) or (1580__SBML_DOTqSBML_DOT__peg_._110 or 1580__SBML_DOTqSBML_DOT__peg_._1119 or 1580__SBML_DOTqSBML_DOT__peg_._253 or 1580__SBML_DOTqSBML_DOT__peg_._964)

21. alpha-D-Glucose 1-phosphate 1,6-phosphomutase, EC 5.4.2.2, 5.4.2.5
   Glucose-1-phosphate <=> D-glucose-6-phosphate  (cytosol)
   Genes: 1580__SBML_DOTqSBML_DOT__peg_._1869 or (1580__SBML_DOTqSBML_DOT__peg_._1479 or 1580__SBML_DOTqSBML_DOT__peg_._1885)

Genes: 1580__SBML_DOTqSBML_DOT__peg_._1369, 1580__SBML_DOTqSBML_DOT__peg_._1370, 1580__SBML_DOTqSBML_DOT__peg_._1016, 1580__SBML_DOTqSBML_DOT__peg_._1234, 1580__SBML_DOTqSBML_DOT__peg_._475, 1580__SBML_DOTqSBML_DOT__peg_._668, 1580__SBML_DOTqSBML_DOT__peg_._751, 1580__SBML_DOTqSBML_DOT__peg_._1366, 1580__SBML_DOTqSBML_DOT__peg_._534, 1580__SBML_DOTqSBML_DOT__peg_._670, 1580__SBML_DOTqSBML_DOT__peg_._1368, 1580__SBML_DOTqSBML_DOT__peg_._987, 1580__SBML_DOTqSBML_DOT__peg_._120, 1580__SBML_DOTqSBML_DOT__peg_._132, 1580__SBML_DOTqSBML_DOT__peg_._334, 1580__SBML_DOTqSBML_DOT__peg_._449, 1580__SBML_DOTqSBML_DOT__peg_._669, 1580__SBML_DOTqSBML_DOT__peg_._2002, 1580__SBML_DOTqSBML_DOT__peg_._579, 1580__SBML_DOTqSBML_DOT__peg_._110, 1580__SBML_DOTqSBML_DOT__peg_._1119, 1580__SBML_DOTqSBML_DOT__peg_._253, 1580__SBML_DOTqSBML_DOT__peg_._964, 1580__SBML_DOTqSBML_DOT__peg_._503, 1580__SBML_DOTqSBML_DOT__peg_._671, 1580__SBML_DOTqSBML_DOT__peg_._1869, 1580__SBML_DOTqSBML_DOT__peg_._1479, 1580__SBML_DOTqSBML_DOT__peg_._1885, 1580__SBML_DOTqSBML_DOT__peg_._1870, 1580__SBML_DOTqSBML_DOT__peg_._371

Subsystem: Glycolysis / Gluconeogenesis